De Novo Triacylglycerol Biosynthesis TG(14:0/18:0/20:4(8Z,11Z,14Z,17Z)) (SMP0088063, PW089082)

Organism: Rattus norvegicus
Category: Metabolic

Summary
A triglyceride (TG, triacylglycerol, TAG, or triacylglyceride) is an ester derived from glycerol and three fatty acids. Triglycerides are the main constituents of body fat in humans and other animals, as well as vegetable fat. They are also present in the blood to enable the bidirectional transference of adipose fat and blood glucose from the liver, and are a major component of human skin oils (Wikipedia). De novo biosynthesis of triglycerides is also known as the phosphatidic acid pathway, and it is mainly associated with the liver and adipose tissue. All membrane-localized enzymes are coloured dark green in the image. First, dihydroxyacetone phosphate (or glycerone phosphate) from glycolysis is used by the cytosolic enzyme glycerol-3-phosphate dehydrogenase [NAD(+)] to synthesize sn-glycerol 3-phosphate. Second, the mitochondrial outer membrane enzyme glycerol-3-phosphate acyltransferase esterifies an acyl-group to the sn-1 position of sn-glycerol 3-phosphate to form 1-acyl-sn-glycerol 3-phosphate (lysophosphatidic acid or LPA). The next three steps are localized to the endoplasmic reticulum membrane. The enzyme 1-acyl-sn-glycerol-3-phosphate acyltransferase converts LPA into phosphatidic acid (1,2-diacyl-sn-glycerol 3-phosphate) by esterifying an acyl-group to the sn-2 position of the glycerol backbone. Next, magnesium-dependent phosphatidate phosphatase catalyzes the conversion of phosphatidic acid into diacylglycerol. Last, the enzyme diacylglycerol O-acyltransferase synthesizes triacylglycerol from diacylglycerol and a fatty acyl-CoA.

Proteins
Glycerol-3-phosphate dehydrogenase [NAD(+)] (Gpd1l, D3ZAP9); Glycerol-3-phosphate acyltransferase 2, mitochondrial (Gpat2, D3ZI76); 1-acylglycerol-3-phosphate O-acyltransferase 1; Lipin 2; Diacylglycerol O-acyltransferase 1 (Dgat1, Q9ERM3)

Metabolites
Coenzyme A; DG(14:0/18:0/0:0); Dihydroxyacetone phosphate; Eicosatetraenoyl-CoA; Glycerol 3-phosphate; Hydrogen Ion; LPA(14:0/0:0); NAD; NADH; PA(14:0/18:0); Phosphate; Stearoyl-CoA; TG(14:0/18:0/20:4(8Z,11Z,14Z,17Z)); Tetradecanoyl-CoA; Water

Steps
1. NADH + Dihydroxyacetone phosphate + Hydrogen Ion => NAD + Glycerol 3-phosphate; enzyme: Glycerol-3-phosphate dehydrogenase [NAD(+)], cytoplasmic (Gpd1l)
2. Tetradecanoyl-CoA + Glycerol 3-phosphate => Coenzyme A + LPA(14:0/0:0); enzyme: Glycerol-3-phosphate acyltransferase 2, mitochondrial (Gpat2)
3. Transport: LPA(14:0/0:0) [Mitochondrial Outer Membrane] => LPA(14:0/0:0) [Endoplasmic Reticulum Membrane]
4. Stearoyl-CoA + LPA(14:0/0:0) => Coenzyme A + PA(14:0/18:0); enzyme: 1-acylglycerol-3-phosphate O-acyltransferase 1
5. Water + PA(14:0/18:0) => DG(14:0/18:0/0:0) + Phosphate; enzyme: Lipin 2
6. DG(14:0/18:0/0:0) + Eicosatetraenoyl-CoA => Coenzyme A + TG(14:0/18:0/20:4(8Z,11Z,14Z,17Z)); enzyme: Diacylglycerol O-acyltransferase (Dgat1)

Linked pathways
Glycolysis via Dihydroxyacetone phosphate